Cardiolipin Biosynthesis CL(8:0/i-17:0/i-19:0/a-21:0) (SMP0519692)

Organism: Mus musculus
Category: Metabolite Pathway / Metabolic

Reactions among these elements:
1. Dihydroxyacetone phosphate + NADH => Glycerol 3-phosphate + NAD; catalyst: Glycerol-3-phosphate dehydrogenase [NAD(+)], cytoplasmic (Gpd1)
2. Octanoyl-CoA + Glycerol 3-phosphate => Coenzyme A + LysoPA(8:0/0:0); catalyst: Glycerol-3-phosphate acyltransferase (Gpam)
3. LysoPA(8:0/0:0) + Isoheptadecanoyl-CoA => Coenzyme A + PA(8:0/i-17:0); catalyst: 1-Acyl-sn-glycerol-3-phosphate acyltransferase epsilon

Proteins:
Glycerol-3-phosphate dehydrogenase [NAD(+)], cytoplasmic (Gpd1, P13707); Glycerol-3-phosphate dehydrogenase [NAD(+)], cytoplasmic (Gpd1, Q5DTS5); 1-Acyl-sn-glycerol-3-phosphate acyltransferase epsilon (Agpat5, Q9D1E8); 1-acyl-sn-glycerol-3-phosphate acyltransferase epsilon (Agpat5, Q8CGN6); Phosphatidate cytidylyltransferase 2 (Cds2, Q99L43); Phosphatidate cytidylyltransferase 2 (Cds2, Q6NSU1); CDP-diacylglycerol--glycerol-3-phosphate 3-phosphatidyltransferase, mitochondrial (Pgs1, Q8BHF7); CDP-diacylglycerol--glycerol-3-phosphate 3-phosphatidyltransferase, mitochondrial (Pgs1, Q8R4R7); Phosphatidylglycerophosphatase and protein-tyrosine phosphatase 1 (Ptpmt1, Q66GT5); Phosphatidylglycerophosphatase and protein-tyrosine phosphatase 1 (Ptpmt1, Q9D622); Glycerol-3-phosphate acyltransferase; Cardiolipin synthase

Genes in the diagram:
Gpam, Crls1

Metabolites:
CDP-DG(i-19:0/a-21:0); Coenzyme A; Cytidine monophosphate; Cytidine triphosphate; Dihydroxyacetone phosphate; Glycerol 3-phosphate; Hydrogen Ion; Isoheptadecanoyl-CoA; LysoPA(8:0/0:0); NAD; NADH; Octanoyl-CoA; PA(8:0/i-17:0); PG(16:0/16:0); Phosphate; Pyrophosphate; Water

Description:
Cardiolipin (CL) is an important component of the inner mitochondrial membrane where it constitutes about 20% of the total lipid composition. It is essential for the optimal function of numerous enzymes that are involved in mitochondrial energy metabolism (Wikipedia). Cardiolipin biosynthesis occurs mainly in the mitochondria, but there also exists an alternative synthesis route for CDP-diacylglycerol that takes place in the endoplasmic reticulum. This second route may supplement this pathway. All membrane-localized enzymes are coloured dark green in the image. First, dihydroxyacetone phosphate (or glycerone phosphate) from glycolysis is used by the cytosolic enzyme glycerol-3-phosphate dehydrogenase [NAD(+)] to synthesize sn-glycerol 3-phosphate. Second, the mitochondrial outer membrane enzyme glycerol-3-phosphate acyltransferase esterifies an acyl-group to the sn-1 position of sn-glycerol 3-phosphate to form 1-acyl-sn-glycerol 3-phosphate (lysophosphatidic acid or LPA). Third, the enzyme 1-acyl-sn-glycerol-3-phosphate acyltransferase converts LPA into phosphatidic acid (PA or 1,2-diacyl-sn-glycerol 3-phosphate) by esterifying an acyl-group to the sn-2 position of the glycerol backbone. PA is then transferred to the inner mitochondrial membrane to continue cardiolipin synthesis. Fourth, magnesium-dependent phosphatidate cytidylyltransferase catalyzes the conversion of PA into CDP-diacylglycerol. Fifth, CDP-diacylglycerol--glycerol-3-phosphate 3-phosphatidyltransferase synthesizes phosphatidylglycerophosphate (PGP). Sixth, phosphatidylglycerophosphatase and protein-tyrosine phosphatase dephosphorylates PGP to form phosphatidylglycerol (PG). Last, cardiolipin synthase catalyzes the synthesis of cardiolipin by transferring a phosphatidyl group from a second CDP-diacylglycerol to PG. It requires a divalent metal cation cofactor.

References:
PMID 3027100, PMID 3755721, PMID 3015943, PMID 1721057, PMID 16682971, PMID 16141072